inosine-5'-phosphatebiosynthesisI in an organism or community that the file does not name
Subsystem of PlantCoreMetabolism v1.3.0 (cropsinsilico/tissue-specific-FBA-models), a genome-scale metabolic model of an organism or community that the file does not name. It holds 4 reactions and 7 genes.

reaction | equation | compartment | EC | gene rule | PMID
SAICARSYN_RXN_p: SAICARSYN-RXN:Phosphoribosylaminoimidazole-succinocarboxamide synthetase | 0.88 PHOSPHORIBOSYL-CARBOXY-AMINOIMIDAZOLE + 0.9 ATP + 0.12 aPHOSPHORIBOSYL-CARBOXY-AMINOIMIDAZOLE + L-ASPARTATE + 0.1 aATP → P-RIBOSYL-4-SUCCCARB-AMINOIMIDAZOLE + 1.02 H+ + Pi + 0.8 ADP + 0.2 aADP | plastid | 6.3.2.6 | Glyma.14G178900 or Glyma.02G211300 | -
AICARSYN_RXN_p: AICARSYN-RXN:Adenylosuccinate lyase | P-RIBOSYL-4-SUCCCARB-AMINOIMIDAZOLE → Fumarate + AICAR | plastid | 4.3.2.2 | Glyma.14G062500 or Glyma.10G247800 or Glyma.02G254000 | -
AICARTRANSFORM_RXN_p: AICARTRANSFORM-RXN:Phosphoribosylaminoimidazolecarboxamide formyltransferase | 10-FORMYL-THF + AICAR → PHOSPHORIBOSYL-FORMAMIDO-CARBOXAMIDE + Tetrahydrofolate | plastid | 2.1.2.3 | Glyma.04G133100 or Glyma.11G158400 | -
IMPCYCLOHYDROLASE_RXN_p: IMPCYCLOHYDROLASE-RXN:NIL | PHOSPHORIBOSYL-FORMAMIDO-CARBOXAMIDE → H2O + IMP | plastid | 3.5.4.10 | Glyma.11G158400 or Glyma.04G133100 | -

Genes: Glyma.11G158400, Glyma.04G133100, Glyma.14G062500, Glyma.10G247800, Glyma.02G254000, Glyma.14G178900, Glyma.02G211300